One subsystem of SRR9220687.asm1 (Gibbons-Lab/2021_microbiome_course_data), a genome-scale metabolic model of an organism or community that the file does not name: 3 reactions and 4 genes.
The model file names no subsystems; reactions are grouped by the subsystem or pathway that their identifiers have in BiGG, VMH, KEGG or MetaCyc, so a group may be only a fragment of its pathway.

1. Inorganic diphosphatase, EC 3.6.1.1
   H2O + Diphosphate → H+ + 2 Phosphate  (cytosol)
   Genes: k141_12_207 or k141_12_390 or k141_17_38

2. Inorganic triphosphatase, EC 3.6.1.25
   H2O + Inorganic triphosphate → H+ + Phosphate + Diphosphate  (cytosol)
   Genes: k141_12_207

3. Phosphoenolpyruvate carboxylase, EC 4.1.1.31
   CO2 + H2O + Phosphoenolpyruvate → H+ + Oxaloacetate + Phosphate  (cytosol)
   Genes: k141_21_40

Genes: k141_12_207, k141_12_390, k141_17_38, k141_21_40

Subsystem: Anaplerotic Reactions